One subsystem of SRR9205933.asm1 (Gibbons-Lab/2021_microbiome_course_data), a genome-scale metabolic model of an organism or community that the file does not name: 4 reactions and 9 genes.
The model file names no subsystems; reactions are grouped by the subsystem or pathway that their identifiers have in BiGG, VMH, KEGG or MetaCyc, so a group may be only a fragment of its pathway.

1. FRD5, EC 1.3.99.1
   Fumarate + Menaquinol 6 → Menaquinone 6 + Succinate  (cytosol)

2. 2-oxoglutarate synthase (rev), EC 1.2.7.3
   2-Oxoglutarate + CoA + Oxidized ferredoxin → H+ + CO2 + Reduced ferredoxin + Succinyl-CoA  (cytosol)
   Genes: k141_48_221 and k141_48_222

3. Pyruvate carboxylase, EC 6.4.1.1
   ATP + Bicarbonate + Pyruvate → ADP + H+ + Oxaloacetate + Phosphate  (cytosol)
   Genes: k141_19_69 or k141_69_163 or k141_69_164 or k141_9_23 or (k141_69_164 and k141_9_23)

4. Pyruvate dehydrogenase (dihydrolipoamide dehydrogenase) reversible, EC 1.8.1.4
   Dihydrolipoamide + NAD+ → H+ + Lipoamide + NADH  (cytosol)
   Genes: k141_26_35 or k141_35_36 or k141_40_36

Genes: k141_48_221, k141_48_222, k141_19_69, k141_69_163, k141_69_164, k141_9_23, k141_26_35, k141_35_36, k141_40_36

Subsystem: TCA cycle